Path2Models BMID000000142056: Pantothenate and CoA biosynthesis
Organism: Desulfovibrio piezophilus (strain DSM 21447 / JCM 15486 / C1TLV30)
18 reactions and 18 genes.
The model assigns no subsystems; reactions are grouped by the KEGG pathway of their KEGG reaction, so a group may be only a fragment of its pathway. Arrows are two-way because the pipeline did not curate directions.

1. 5,6-Dihydrouracil amidohydrolase (MNXR1580_i), EC 3.5.2.2
   H2O + 5,6-dihydrouracil <=> H(+) + N-carbamoyl-beta-alaninate  (intracellular)
   Genes: BN4_11189

2. pyruvate:pyruvate acetaldehydetransferase (decarboxylating) (MNXR392_i), EC 2.2.1.6, 4.1.3.18
   H(+) + 2 pyruvate <=> CO(2) + 2-acetyllactate  (intracellular)
   Genes: BN4_10368 or BN4_10369 or BN4_10404 or BN4_10405 or BN4_12300

3. 2,3-Dihydroxy-3-methylbutanoate:NADP+ oxidoreductase (isomerizing) (MNXR3145_i), EC 1.1.1.86
   H(+) + 2-acetyllactate + NADPH <=> NADP(+) + 2,3-dihydroxy-3-methylbutanoate  (intracellular)
   Genes: BN4_10370

4. 2,3-Dihydroxy-3-methylbutanoate hydro-lyase (MNXR1535_i), EC 4.2.1.9
   2,3-dihydroxy-3-methylbutanoate <=> H2O + 3-methyl-2-oxobutanoate  (intracellular)
   Genes: BN4_11636

5. L-Valine:2-oxoglutarate aminotransferase (MNXR32586_i), EC 2.6.1.42, 2.6.1.6
   3-methyl-2-oxobutanoate + L-glutamate <=> L-valine zwitterion + 2-oxoglutarate  (intracellular)
   Genes: BN4_10123 or BN4_10245

6. 5,10-Methylenetetrahydrofolate:3-methyl-2-oxobutanoate hydroxymethyltransferase (MNXR3626_i), EC 2.1.2.11
   (6R)-5,10-methylenetetrahydrofolate + H2O + 3-methyl-2-oxobutanoate <=> (6S)-5,6,7,8-tetrahydrofolate + 2-dehydropantoate  (intracellular)
   Genes: BN4_12461

7. L-aspartate 1-carboxy-lyase (beta-alanine-forming) (MNXR855_i), EC 4.1.1.11, 4.1.1.15
   H(+) + L-aspartate(1-) <=> CO(2) + beta-alanine zwitterion  (intracellular)
   Genes: BN4_11429

8. (R)-Pantoate:beta-alanine ligase (AMP-forming) (MNXR4088_i), EC 6.3.2.1
   H(+) + diphosphate(3-) + AMP + (R)-pantothenate <=> beta-alanine zwitterion + ATP + (R)-pantoate  (intracellular)
   Genes: BN4_11428

9. Pantothenate amidohydrolase (MNXR6078_i), EC 3.5.1.22
   H2O + (R)-pantothenate <=> beta-alanine zwitterion + (R)-pantoate  (intracellular)
   Genes: BN4_11428

10. N-[(R)-4'-Phosphopantothenoyl]-L-cysteine carboxy-lyase (MNXR4382_i), EC 4.1.1.36
   H(+) + N-[(R)-4-phosphonatopantothenoyl]-L-cysteinate <=> CO(2) + D-pantetheine 4'-phosphate  (intracellular)
   Genes: BN4_12209

11. ATP:pantothenate 4'-phosphotransferase (MNXR5843_i), EC 2.7.1.33, 2.7.1.34
   H(+) + D-pantetheine 4'-phosphate + ADP <=> pantetheine + ATP  (intracellular)
   Genes: BN4_11822

12. ATP:pantetheine-4'-phosphate adenylyltransferase (MNXR4514_i), EC 2.7.7.3
   H(+) + ATP + D-pantetheine 4'-phosphate <=> diphosphate(3-) + 3'-dephospho-CoA(2-)  (intracellular)
   Genes: BN4_10354

13. Dephospho-CoA nucleotidohydrolase (MNXR1773_i), EC 3.6.1.9
   H2O + 3'-dephospho-CoA(2-) <=> 2 H(+) + AMP + D-pantetheine 4'-phosphate  (intracellular)
   Genes: BN4_10354

14. (R)-4'-Phosphopantothenate:L-cysteine ligase (MNXR4401_i), EC 6.3.2.5
   H(+) + diphosphate(3-) + AMP + N-[(R)-4-phosphonatopantothenoyl]-L-cysteinate <=> ATP + (R)-4'-phosphopantothenate + L-cysteine zwitterion  (intracellular)
   Genes: BN4_12209

15. (R)-4'-Phosphopantothenate:L-cysteine ligase (MNXR4400_i), EC 6.3.2.5
   (R)-4'-phosphopantothenate + L-cysteine zwitterion + CTP(3-) <=> H(+) + diphosphate(3-) + CMP + N-[(R)-4-phosphonatopantothenoyl]-L-cysteinate  (intracellular)
   Genes: BN4_12209

16. ATP:pantothenate 4'-phosphotransferase (MNXR15661_i), EC 2.7.1.33
   H(+) + N-[(R)-4-phosphonatopantothenoyl]-L-cysteinate + ADP <=> ATP + N-[(R)-pantothenoyl]-L-cysteinate  (intracellular)
   Genes: BN4_11822

17. ATP:pantothenate 4'-phosphotransferase (MNXR4362_i), EC 2.7.1.33
   H(+) + (R)-4'-phosphopantothenate + ADP <=> ATP + (R)-pantothenate  (intracellular)
   Genes: BN4_11822

18. CoA:apo-[acyl-carrier-protein] pantetheinephosphotransferase (MNXR35618_i), EC 2.7.8.-, 2.7.8.7
   CoA + apo-[acyl-carrier protein] <=> adenosine 3',5'-bisphosphate + holo-[acyl-carrier protein]  (intracellular)
   Genes: BN4_10480 or BN4_11244

Genes: BN4_11189, BN4_10123, BN4_10245, BN4_11636, BN4_10368, BN4_10369, BN4_10404, BN4_10405, BN4_12300, BN4_11428, BN4_11429, BN4_10480, BN4_11244, BN4_11822, BN4_12209, BN4_12461, BN4_10370, BN4_10354